One subsystem of SRR9206447.asm1 (Gibbons-Lab/2021_microbiome_course_data), a genome-scale metabolic model of an organism or community that the file does not name: 8 reactions and 12 genes.
The model file names no subsystems; reactions are grouped by the subsystem or pathway that their identifiers have in BiGG, VMH, KEGG or MetaCyc, so a group may be only a fragment of its pathway.

1. A6PAG
   ATP + D-Galactose => ADP + D-Galactose 6-phosphate + H+  (cytosol)
   Genes: k141_13_17

2. A6PAG2
   ATP + Beta D-Galactose => ADP + D-Galactose 6-phosphate + H+  (cytosol)
   Genes: k141_13_17

3. CD6P
   CTP + D-Fructose 6-phosphate => CDP + D-Fructose 1,6-bisphosphate + H+  (cytosol)
   Genes: k141_123_229

4. D Fructose 1 phosphate D glyceraldehyde 3 phosphate lyase, EC 4.1.2.13
   D-Fructose 1-phosphate <=> Dihydroxyacetone phosphate + D-Glyceraldehyde  (cytosol)
   Genes: k141_103_32
   Rhea 30851, 30852; KEGG R02568; MetaNetX MNXR99460

5. ID6P
   D-Fructose 6-phosphate + ITP => D-Fructose 1,6-bisphosphate + H+ + IDP  (cytosol)
   Genes: k141_123_229

6. Mannose 1 phosphate guanylyltransferase, EC 2.7.7.13
   GTP + H+ + D-Mannose 1-phosphate => GDP-D-mannose + Diphosphate  (cytosol)
   Genes: k141_11_23 or k141_17_308 or k141_17_321 or k141_44_23 or k141_94_22
   Rhea 15229, 15230; KEGG R00885; MetaNetX MNXR101375

7. D sorbitol dehydrogenase  D fructose producing, EC 1.1.1.14, 1.1.1.15
   NAD+ + D-Sorbitol => D-Fructose + H+ + NADH  (cytosol)
   Genes: k141_35_6 or k141_78_82 or k141_81_4 or k141_98_151
   Rhea 33031, 33032; KEGG R00875; MetaNetX MNXR104283

8. UTP:D-fructose-6-phosphate 1-phosphotransferase EC:2.7.1.11
   D-Fructose 6-phosphate + UTP => D-Fructose 1,6-bisphosphate + H+ + UDP  (cytosol)
   Genes: k141_123_229
   MetaNetX MNXR105312

Subsystem: Fructose and mannose metabolism